One subsystem of UTI89 (PaulineGHG/aucomana), a genome-scale metabolic model of an organism or community that the file does not name: 4 reactions and 5 genes.

reaction | equation | compartment | EC | gene rule | PMID
NADP-dependent malate dehydrogenase | (S)-malate + NADP+ <-> H+ + NADPH + oxaloacetate | cytosol | - | UTI89_C2787 | -
NADP-dependent malate dehydrogenase | (S)-malate + NADP+ -> pyruvate + CO2 + NADPH | cytosol | - | UTI89_C2787 | -
phosphoenolpyruvate carboxylase subunit | phosphoenolpyruvate + hydrogencarbonate -> phosphate + oxaloacetate | cytosol | - | UTI89_C4547 | -
carnitine operon protein CaiE | hydrogencarbonate + H+ <-> CO2 + H2O | cytosol | - | (UTI89_C0041) or (UTI89_C0139) or (UTI89_C1400) | -

Genes: UTI89_C2787, UTI89_C4547, UTI89_C0041, UTI89_C0139, UTI89_C1400

Subsystem: C4 photosynthetic carbon assimilation cycle, NADP-ME type